Channel-type facilitator in an organism or community that the file does not name
Subsystem of GCF_027691005.1 (pascalaldo/bigg_models_data), a genome-scale metabolic model of an organism or community that the file does not name. It holds 2 reactions and 3 genes.
The model file names no subsystems; reactions are grouped by the subsystem or pathway that their identifiers have in BiGG, VMH, KEGG or MetaCyc, so a group may be only a fragment of its pathway.

1. Cation Diffusion Facilitator (Cdf) Tcdb:2.A.4.2.3
   Zinc [extracellular space] → Zinc [cytosol]
   Genes: CLOINNGCF_027691005_04470 or CLOINNGCF_027691005_11165 or CLOINNGCF_027691005_13600

Boundary reactions, cytosol, both ways: Nitrite.